AGORA2 Escherichia coli str K 12 substr MDS42: Thiamine metabolism
Organism: Escherichia coli str K 12 substr MDS42
14 reactions and 14 genes.

reaction | equation | compartment | EC | gene rule | PMID
4-amino-5-hydroxymethyl-2-methylpyrimidine synthetase | 5-amino-1-(5-phospho-D-ribosyl)imidazole + H2O -> 4-Amino-5-hydroxymethyl-2-methylpyrimidine + glycolaldehyde + 0.5 O2 + phosphate | cytosol | - | ECMDS42_RS17590 | -
hydroxymethylpyrimidine kinase (ATP) | 4-Amino-5-hydroxymethyl-2-methylpyrimidine + ATP -> 4-Amino-2-methyl-5-phosphomethylpyrimidine + ADP + H+ | cytosol | 2.7.1.49 | ECMDS42_RS08555 | -
phosphomethylpyrimidine kinase | 4-Amino-2-methyl-5-phosphomethylpyrimidine + ATP -> 2-Methyl-4-amino-5-hydroxymethylpyrimidine diphosphate + ADP | cytosol | 2.7.4.7 | 1110693.3.1654_18.peg | -
thiamine-phosphate diphosphorylase | 2-Methyl-4-amino-5-hydroxymethylpyrimidine diphosphate + 4-Methyl-5-(2-phosphoethyl)-thiazole + H+ -> Diphosphate + Thiamin monophosphate | cytosol | 2.5.1.3 | ECMDS42_RS17585 | -
Thiamin Phosphatase | H2O + Thiamin monophosphate -> phosphate + Thiamin | cytosol | 3.1.3.1, 3.1.3.100, 3.1.3.2 | - | -
thiamine kinase | ATP + Thiamin -> ADP + H+ + Thiamin monophosphate | cytosol | 2.7.1.89 | ECMDS42_RS04785 | -
thiamine-phosphate kinase | ATP + Thiamin monophosphate -> ADP + Thiamine diphosphate | cytosol | 2.7.4.16 | ECMDS42_RS01635 | -
Thiamine-phosphate diphosphorylase | 2-Methyl-4-amino-5-hydroxymethylpyrimidine diphosphate + 4-Methyl-5-[2-(phosphonooxy)ethyl]-1,3-thiazole-2-carboxylate + 2 H+ <-> CO2 + Diphosphate + Thiamin monophosphate | cytosol | - | 1110693.3.3419_5.peg | -
4-amino-2-methyl-5-phosphomethylpyrimidine synthetase | 5-amino-1-(5-phospho-D-ribosyl)imidazole + H2O + NAD+ -> 4-Amino-2-methyl-5-phosphomethylpyrimidine + 2 Formate + 3 H+ + NADH | cytosol | - | - | -
4-amino-2-methyl-5-phosphomethylpyrimidine synthetase | 5-amino-1-(5-phospho-D-ribosyl)imidazole + S-Adenosyl-L-methionine -> 4-Amino-2-methyl-5-phosphomethylpyrimidine + carbon monoxide + 5-Deoxyadenosine + Formate + 2 H+ + L-methionine | cytosol | - | 1110693.3.3420_16.peg | -
hydroxyethylthiazole kinase | 4-Methyl-5-(2-hydroxyethyl)-thiazole + ATP -> 4-Methyl-5-(2-phosphoethyl)-thiazole + ADP + H+ | cytosol | 2.7.1.50 | ECMDS42_RS08560 | -
tRNA uracil 4-sulfurtransferase | Adenylyl-[ThiS protein] + S-sulfanylcysteine-[IscS protein] + NADPH <-> AMP + HS-[IscS protein] + NADP+ + Thiocarboxy-[ThiS protein] | cytosol | - | 1110693.3.322_15.peg | -
Thiazole synthase | 1-deoxy-D-xylulose 5-phosphate + Iminoglycine + Thiocarboxy-[ThiS protein] <-> 2-[(2R,5Z)-2-Carboxy-4-methylthiazol-5(2H)-ylidene]ethyl phosphate + 2 H2O + H+ + [ThiS protein] | cytosol | - | 1110693.3.3416.peg | -
thiazole phosphate synthesis | ATP + L-cysteine + 1-deoxy-D-xylulose 5-phosphate + L-tyrosine -> 4-Hydroxy-benzyl alcohol + 4-Methyl-5-(2-phosphoethyl)-thiazole + L-alanine + AMP + CO2 + H2O + H+ + Diphosphate | cytosol | - | unknown gene and ECMDS42_RS17570 and unknown gene and ECMDS42_RS17580 and unknown gene and ECMDS42_RS17575 | -

Genes: ECMDS42_RS17590, 1110693.3.3420_16.peg, 1110693.3.3416.peg, ECMDS42_RS08560, ECMDS42_RS08555, 1110693.3.1654_18.peg, 1110693.3.322_15.peg, ECMDS42_RS17570, ECMDS42_RS17580, ECMDS42_RS17575, ECMDS42_RS04785, ECMDS42_RS01635, ECMDS42_RS17585, 1110693.3.3419_5.peg